Rhodopseudomonas_palustris_CGA009_SEED_model (yw595/SEED): Common Pathway For Synthesis of Aromatic Compounds (DAHP synthase to chorismate)
Organism: Rhodopseudomonas palustris CGA009
7 reactions and 11 genes.

reaction | equation | compartment | EC | gene rule | PMID
rxn01332: Phosphoenolpyruvate:D-erythrose-4-phosphate | H2O + Phosphoenolpyruvate + D-Erythrose4-phosphate → Phosphate + H+ + DAHP | cytosol | 4.1.2.15 | (peg.1972) or (peg.27) or (peg.4417) | -
rxn02212: 2-Dehydro-3-deoxy-D-arabino-heptonate 7-phosphate phosphate-lyase | DAHP → Phosphate + H+ + 5-Dehydroquinate | cytosol | 4.2.3.4 | (peg.4031) or (peg.500) | -
rxn02213: 3-Dehydroquinate hydro-lyase | 5-Dehydroquinate → H2O + 3-Dehydroshikimate | cytosol | 4.2.1.10 | peg.2422 | -
rxn01740: Shikimate:NADP+ 5-oxidoreductase | NADP + Shikimate ⇌ NADPH + H+ + 3-Dehydroshikimate | cytosol | 1.1.1.282 | peg.4304 | -
rxn01739: ATP:shikimate 3-phosphotransferase | ATP + Shikimate ⇌ ADP + 3-phosphoshikimate | cytosol | 2.7.1.71 | (peg.4764) or (peg.501) | -
rxn02476: Phosphoenolpyruvate:3-phosphoshikimate | Phosphoenolpyruvate + 3-phosphoshikimate ⇌ Phosphate + H+ + 5-O--1-Carboxyvinyl-3-phosphoshikimate | cytosol | 2.5.1.19 | peg.61 | -
rxn01255: 5-O-(1-Carboxyvinyl)-3-phosphoshikimate phosphate-lyase | 5-O--1-Carboxyvinyl-3-phosphoshikimate → Phosphate + H+ + Chorismate | cytosol | 4.2.3.5 | peg.1196 | -

Genes: peg.61, peg.4031, peg.500, peg.1972, peg.27, peg.4417, peg.4764, peg.501, peg.4304, peg.2422, peg.1196